One subsystem of P1_B7 (Mvgnu/glyclact), a genome-scale metabolic model of an organism or community that the file does not name: 6 reactions and 11 genes.
The model file names no subsystems; reactions are grouped by the subsystem or pathway that their identifiers have in BiGG, VMH, KEGG or MetaCyc, so a group may be only a fragment of its pathway.

1. Glutaminase, EC 1.4.1.13, 1.4.7.1, 3.5.1.2, 3.5.1.38, 4.3.3.6, 6.3.4.2, 6.3.5.2, 6.3.5.4, 6.3.5.5
   L-Glutamine + H2O => L-Glutamate + Ammonium  (periplasm)
   Genes: OAECIDCC_02530
   Rhea 15889, 15890; KEGG R00256; MetaNetX MNXR100030

2. Glutamine synthetase, EC 6.3.1.2
   ATP + L-Glutamate + Ammonium => ADP + L-Glutamine + H+ + Phosphate  (cytosol)
   Genes: OAECIDCC_02073 or OAECIDCC_03215
   Rhea 16169, 16170; KEGG R00253; MetaNetX MNXR100024

3. Glutaminase, EC 1.4.1.13, 1.4.7.1, 3.5.1.2, 3.5.1.38, 4.3.3.6, 6.3.4.2, 6.3.5.2, 6.3.5.4, 6.3.5.5
   L-Glutamine + H2O => L-Glutamate + Ammonium  (cytosol)
   Genes: OAECIDCC_00278 or OAECIDCC_03074 or OAECIDCC_03816
   Rhea 15889, 15890; KEGG R00256; MetaNetX MNXR100030

4. Glutamate dehydrogenase  NAD, EC 1.4.1.2, 1.4.1.3, 1.4.1.4
   L-Glutamate + H2O + NAD+ <=> 2-Oxoglutarate + H+ + NADH + Ammonium  (cytosol)
   Genes: OAECIDCC_00315 or OAECIDCC_01241
   Rhea 15133, 15134; KEGG R00243; MetaNetX MNXR100085

5. Glutamate dehydrogenase (NADP), EC 1.4.1.13, 1.4.1.3, 1.4.1.4
   L-Glutamate + H2O + NADP+ <=> 2-Oxoglutarate + H+ + NADPH + Ammonium  (cytosol)
   Genes: OAECIDCC_00315 or OAECIDCC_01241 or (OAECIDCC_04325 and OAECIDCC_04326)
   Rhea 11612, 11613; KEGG R00248; MetaNetX MNXR100086

6. Glutamate synthase (NADPH), EC 1.4.1.13
   2-Oxoglutarate + L-Glutamine + H+ + NADPH => 2 L-Glutamate + NADP+  (cytosol)
   Genes: OAECIDCC_02352 or (OAECIDCC_02352 and OAECIDCC_04326) or (OAECIDCC_04325 and OAECIDCC_04326)
   Rhea 15501, 15502; KEGG R00114; MetaNetX MNXR100291

Subsystem: Glutamate metabolism